Cardiolipin Biosynthesis CL(i-14:0/i-16:0/i-17:0/i-13:0) (SMP0063160, PW064119)

Organism: Homo sapiens
Category: Disease

Reactions
1. NADH + Dihydroxyacetone phosphate + Hydrogen Ion => NAD + Glycerol 3-phosphate; catalysed by Glycerol-3-phosphate dehydrogenase [NAD(+)], cytoplasmic (GPD1)
2. Isotetradecanoyl-CoA + Glycerol 3-phosphate => Coenzyme A + LPA(i-14:0/0:0); catalysed by Glycerol-3-phosphate acyltransferase 1, mitochondrial (GPAM)
3. LPA(i-14:0/0:0) + Isohexadecanoyl-CoA => Coenzyme A + PA(i-14:0/i-16:0); catalysed by 1-acyl-sn-glycerol-3-phosphate acyltransferase epsilon (AGPAT5)
4. Cytidine triphosphate + PA(i-14:0/i-16:0) => CDP-DG(i-14:0/i-16:0) + Pyrophosphate; catalysed by Phosphatidate cytidylyltransferase 2 (CDS2); EC 2.7.7.41
5. CDP-DG(i-14:0/i-16:0) + Glycerol 3-phosphate => Cytidine monophosphate + PGP(i-14:0/i-16:0); catalysed by CDP-diacylglycerol--glycerol-3-phosphate 3-phosphatidyltransferase, mitochondrial (PGS1); EC 2.7.8.5
6. Water + PGP(i-14:0/i-16:0) => PG(i-14:0/i-16:0) + Phosphate; catalysed by Phosphatidylglycerophosphatase and protein-tyrosine phosphatase 1 (PTPMT1)
7. PG(i-14:0/i-16:0) + CDP-DG(i-17:0/i-13:0) => Cytidine monophosphate + CL(i-14:0/i-16:0/i-17:0/i-13:0); catalysed by Cardiolipin synthase (CRLS1)

Linked pathways
Glycolysis via Dihydroxyacetone phosphate

Proteins
Phosphatidate cytidylyltransferase 2 (CDS2, O95674); Cardiolipin synthase (CRLS1, Q9UJA2); CDP-diacylglycerol--glycerol-3-phosphate 3-phosphatidyltransferase, mitochondrial (PGS1, Q32NB8); Glycerol-3-phosphate acyltransferase 1, mitochondrial (GPAM, Q9HCL2); Glycerol-3-phosphate dehydrogenase [NAD(+)], cytoplasmic (GPD1, P21695); Phosphatidylglycerophosphatase and protein-tyrosine phosphatase 1 (PTPMT1, Q8WUK0); 1-acyl-sn-glycerol-3-phosphate acyltransferase epsilon (AGPAT5, Q9NUQ2)

Metabolites
CDP-DG(i-14:0/i-16:0); CDP-DG(i-17:0/i-13:0); CL(i-14:0/i-16:0/i-17:0/i-13:0); Coenzyme A; Cytidine monophosphate; Cytidine triphosphate; Dihydroxyacetone phosphate; Glycerol 3-phosphate; Hydrogen Ion; Isohexadecanoyl-CoA; Isotetradecanoyl-CoA; LPA(i-14:0/0:0); NAD; NADH; PA(i-14:0/i-16:0); PG(i-14:0/i-16:0); PGP(i-14:0/i-16:0); Phosphate; Pyrophosphate; Water

Description
Cardiolipin (CL) is an important component of the inner mitochondrial membrane where it constitutes about 20% of the total lipid composition. It is essential for the optimal function of numerous enzymes that are involved in mitochondrial energy metabolism. (Wikipedia) Cardiolipin biosynthesis occurs mainly in the mitochondria, but there also exists an alternative synthesis route for CDP-diacylglycerol that takes place in the endoplasmic reticulum. This second route may supplement this pathway. All membrane-localized enzymes are coloured dark green in the image. First, dihydroxyacetone phosphate (or glycerone phosphate) from glycolysis is used by the cytosolic enzyme glycerol-3-phosphate dehydrogenase [NAD(+)] to synthesize sn-glycerol 3-phosphate. Second, the mitochondrial outer membrane enzyme glycerol-3-phosphate acyltransferase esterifies an acyl-group to the sn-1 position of sn-glycerol 3-phosphate to form 1-acyl-sn-glycerol 3-phosphate (lysophosphatidic acid or LPA). Third, the enzyme 1-acyl-sn-glycerol-3-phosphate acyltransferase converts LPA into phosphatidic acid (PA or 1,2-diacyl-sn-glycerol 3-phosphate) by esterifying an acyl-group to the sn-2 position of the glycerol backbone. PA is then transferred to the inner mitochondrial membrane to continue cardiolipin synthesis. Fourth, magnesium-dependent phosphatidate cytidylyltransferase catalyzes the conversion of PA into CDP-diacylglycerol. Fifth, CDP-diacylglycerol--glycerol-3-phosphate 3-phosphatidyltransferase synthesizes phosphatidylglycerophosphate (PGP). Sixth, phosphatidylglycerophosphatase and protein-tyrosine phosphatase dephosphorylates PGP to form phosphatidylglycerol (PG). Last, cardiolipin synthase catalyzes the synthesis of cardiolipin by transferring a phosphatidyl group from a second CDP-diacylglycerol to PG. It requires a divalent metal cation cofactor. Newly synthesized cardiolipins undergo remodeling, a process carried out by the enzyme tafazzin. A mutated tafazzin gene disrupts this post-synthetic remodeling and causes Barth syndrome (BTHS), an X-linked human disease (PMID: 16973164). BTHS patients seem to lack acyl specificity and consequently, many potential cardiolipin species can exist (PMID: 16226238).

References
PMID 16678169, PMID 21173190, PMID 22409430, PMID 18238778, PMID 16460752, PMID 24549054, PMID 7772607, PMID 14702039, PMID 17974005